A KEGG organism pathway
Organism: Burkholderia thailandensis MSMB59 (Prokaryotes > Bacteria > Betaproteobacteria > Burkholderia)
Genes are placed on KEGG's reference pathway by orthology. The organism may not use every step.
Only part of this genome's gene assignments is listed here.

Reaction sequence 1:
Step 1: alpha-D-Glucose => alpha-D-Glucose 6-phosphate. ATP + alpha-D-Glucose <=> ADP + alpha-D-Glucose 6-phosphate (R01786, EC 2.7.1.2). Catalysed by glucokinase: glk (BTHA_1334).
Step 2: alpha-D-Glucose 6-phosphate <=> D-Fructose 6-phosphate (R13199, EC 5.3.1.9). Catalysed by glucose-6-phosphate isomerase: BTHA_1965.
Step 3: D-Fructose 6-phosphate => D-Fructose 1,6-bisphosphate. ATP + D-Fructose 6-phosphate <=> ADP + D-Fructose 1,6-bisphosphate (R00756, EC 2.7.1.11). Catalysed by 6-phosphofructokinase 2: BTHA_4674.
Step 4: D-Fructose 1,6-bisphosphate <=> Glycerone phosphate + D-Glyceraldehyde 3-phosphate (R01068, EC 4.1.2.13). Catalysed by fructose-bisphosphate aldolase, class II: fba (BTHA_3256).
Step 5: Glycerone phosphate <=> D-Glyceraldehyde 3-phosphate. D-Glyceraldehyde 3-phosphate <=> Glycerone phosphate (R01015, EC 5.3.1.1). Catalysed by triosephosphate isomerase (TIM): tpiA (BTHA_2853).
Step 6: D-Glyceraldehyde 3-phosphate <=> 3-Phospho-D-glyceroyl phosphate. D-Glyceraldehyde 3-phosphate + Orthophosphate + NAD+ <=> 3-Phospho-D-glyceroyl phosphate + NADH + H+ (R01061, EC 1.2.1.12). Catalysed by glyceraldehyde 3-phosphate dehydrogenase (phosphorylating): gap (BTHA_981).
Step 7: 3-Phospho-D-glyceroyl phosphate <=> 3-Phospho-D-glycerate. ATP + 3-Phospho-D-glycerate <=> ADP + 3-Phospho-D-glyceroyl phosphate (R01512, EC 2.7.2.3). Catalysed by phosphoglycerate kinase: BTHA_3258.
Step 8: 3-Phospho-D-glycerate <=> 2-Phospho-D-glycerate. 2-Phospho-D-glycerate <=> 3-Phospho-D-glycerate (R01518, EC 5.4.2.11). Catalysed by 2,3-bisphosphoglycerate-dependent phosphoglycerate mutase: gpmA (BTHA_17); 2,3-bisphosphoglycerate-dependent phosphoglycerate mutase: BTHA_1027.
Step 9: 2-Phospho-D-glycerate <=> Phosphoenolpyruvate. 2-Phospho-D-glycerate <=> Phosphoenolpyruvate + H2O (R00658, EC 4.2.1.11). Catalysed by enolase 1/2/3: eno (BTHA_1698).
Step 10: Phosphoenolpyruvate => Pyruvate. ATP + Pyruvate <=> ADP + Phosphoenolpyruvate (R00200, EC 2.7.1.40). Catalysed by pyruvate kinase: pyk (BTHA_3257), pyk (BTHA_4882).

Reaction sequence 2:
Step 1: Oxaloacetate => Phosphoenolpyruvate. GTP + Oxaloacetate <=> GDP + Phosphoenolpyruvate + CO2 (R00431, EC 4.1.1.32). Catalysed by phosphoenolpyruvate carboxykinase (GTP): BTHA_2643. Alternatively: ITP + Oxaloacetate <=> IDP + Phosphoenolpyruvate + CO2 (R00726, EC 4.1.1.32). Catalysed by phosphoenolpyruvate carboxykinase (GTP): BTHA_2643.
Step 2: Phosphoenolpyruvate <=> 2-Phospho-D-glycerate. Reaction R00658 (eno), as in step 9 of reaction sequence 1.
Step 3: 2-Phospho-D-glycerate <=> 3-Phospho-D-glycerate. Reaction R01518 (gpmA, BTHA_1027), as in step 8 of reaction sequence 1.
Step 4: 3-Phospho-D-glycerate <=> 3-Phospho-D-glyceroyl phosphate. Reaction R01512 (BTHA_3258), as in step 7 of reaction sequence 1.
Step 5: 3-Phospho-D-glyceroyl phosphate <=> D-Glyceraldehyde 3-phosphate. Reaction R01061 (gap), as in step 6 of reaction sequence 1.
Step 6: D-Glyceraldehyde 3-phosphate <=> Glycerone phosphate. Reaction R01015 (tpiA), as in step 5 of reaction sequence 1.
Step 7: Glycerone phosphate + D-Glyceraldehyde 3-phosphate <=> D-Fructose 1,6-bisphosphate. Reaction R01068 (fba), as in step 4 of reaction sequence 1.
Step 8: D-Fructose 1,6-bisphosphate => D-Fructose 6-phosphate. D-Fructose 1,6-bisphosphate + H2O <=> D-Fructose 6-phosphate + Orthophosphate (R00762, EC 3.1.3.11). Catalysed by fructose-1,6-bisphosphatase I: BTHA_1390.

Reaction sequence 3:
Step 1: Pyruvate + Thiamin diphosphate => 2-(alpha-Hydroxyethyl)thiamine diphosphate. Pyruvate + Thiamin diphosphate <=> 2-(alpha-Hydroxyethyl)thiamine diphosphate + CO2 (R00014, EC 1.2.4.1). Catalysed by pyruvate dehydrogenase E1 component subunit alpha: pdhA (BTHA_4170); pyruvate dehydrogenase E1 component subunit beta: pDH2 (BTHA_4169); pyruvate dehydrogenase E1 component: aceE (BTHA_1668), aceE (BTHA_4424).
Step 2: 2-(alpha-Hydroxyethyl)thiamine diphosphate + Enzyme N6-(lipoyl)lysine <=> [Dihydrolipoyllysine-residue acetyltransferase] S-acetyldihydrolipoyllysine + Thiamin diphosphate (R03270, EC 1.2.4.1). Catalysed by pyruvate dehydrogenase E1 component subunit alpha: pdhA; pyruvate dehydrogenase E1 component subunit beta: pDH2; pyruvate dehydrogenase E1 component: aceE.
Step 3: [Dihydrolipoyllysine-residue acetyltransferase] S-acetyldihydrolipoyllysine <=> Acetyl-CoA + Enzyme N6-(dihydrolipoyl)lysine. Acetyl-CoA + Enzyme N6-(dihydrolipoyl)lysine <=> CoA + [Dihydrolipoyllysine-residue acetyltransferase] S-acetyldihydrolipoyllysine (R02569, EC 2.3.1.12). Catalysed by pyruvate dehydrogenase E2 component (dihydrolipoyllysine-residue acetyltransferase): aceF (BTHA_1669), BTHA_4168.
Alternative to steps 1-3: Pyruvate => Acetyl-CoA. Pyruvate + CoA + NAD+ <=> Acetyl-CoA + CO2 + NADH + H+ (R00209, EC 1.2.1.104). Catalysed by pyruvate dehydrogenase E1 component subunit alpha: pdhA; pyruvate dehydrogenase E1 component subunit beta: pDH2; pyruvate dehydrogenase E1 component: aceE; dihydrolipoyl dehydrogenase: lpdA (BTHA_1670), lpdA (BTHA_2428), lpdA (BTHA_5169); pyruvate dehydrogenase E2 component (dihydrolipoyllysine-residue acetyltransferase): aceF, BTHA_4168.
Step 4: Enzyme N6-(dihydrolipoyl)lysine <=> Enzyme N6-(lipoyl)lysine. Enzyme N6-(dihydrolipoyl)lysine + NAD+ <=> Enzyme N6-(lipoyl)lysine + NADH + H+ (R07618, EC 1.8.1.4). Catalysed by dihydrolipoyl dehydrogenase: lpdA.

Further reactions:
alpha-D-Glucose <=> beta-D-Glucose (R01602, EC 5.1.3.3). Catalysed by aldose 1-epimerase: BTHA_2168, BTHA_969.
beta-D-Glucose => beta-D-Glucose 6-phosphate. ATP + beta-D-Glucose <=> ADP + beta-D-Glucose 6-phosphate (R01600, EC 2.7.1.2). Catalysed by glucokinase: glk.
alpha-D-Glucose 6-phosphate <=> beta-D-Glucose 6-phosphate (R02739, EC 5.3.1.9). Catalysed by glucose-6-phosphate isomerase: BTHA_1965.
alpha-D-Glucose 6-phosphate <=> beta-D-Fructose 6-phosphate (R02740, EC 5.3.1.9). Catalysed by glucose-6-phosphate isomerase: BTHA_1965.
Pyruvate <=> Phosphoenolpyruvate. ATP + Pyruvate + H2O <=> AMP + Phosphoenolpyruvate + Orthophosphate (R00199, EC 2.7.9.2). Catalysed by pyruvate, water dikinase: ppsA (BTHA_1885).
Acetate => Acetyl-CoA. ATP + Acetate + CoA <=> AMP + Diphosphate + Acetyl-CoA (R00235, EC 6.2.1.1). Catalysed by acetyl-CoA synthetase: BTHA_2588, BTHA_4171, acs (BTHA_5461), BTHA_5655.
Acetaldehyde <=> Acetate. Acetaldehyde + NAD+ + H2O <=> Acetate + NADH + H+ (R00710, EC 1.2.1.3). Catalysed by aldehyde dehydrogenase (NAD+): BTHA_2101, BTHA_3032.
Acetaldehyde <=> Acetate. Acetaldehyde + NADP+ + H2O <=> Acetate + NADPH + H+ (R00711, EC 1.2.1.-). Catalysed by aldehyde dehydrogenase: acoD (BTHA_337).
Ethanol <=> Acetaldehyde. Ethanol + NADP+ <=> Acetaldehyde + NADPH + H+ (R00746, EC 1.1.1.2). Catalysed by alcohol dehydrogenase (NADP+): BTHA_279.
Ethanol <=> Acetaldehyde. Ethanol + NAD+ <=> Acetaldehyde + NADH + H+ (R00754, EC 1.1.1.1). Catalysed by S-(hydroxymethyl)glutathione dehydrogenase / alcohol dehydrogenase: BTHA_3235; alcohol dehydrogenase: BTHA_2167.
D-Glucose 1-phosphate => alpha-D-Glucose. D-Glucose 1-phosphate + H2O <=> alpha-D-Glucose + Orthophosphate (R00947, EC 3.1.3.10). Catalysed by glucose-1-phosphatase: BTHA_4109.
D-Glucose 1-phosphate <=> alpha-D-Glucose 6-phosphate (R00959, EC 5.4.2.2). Catalysed by phosphomannomutase / phosphoglucomutase: BTHA_1255.

This pathway is Glycolysis / Gluconeogenesis - Burkholderia thailandensis MSMB59.
KEGG pathway btv00010
Class: Metabolism > Carbohydrate metabolism

Modules complete in this genome:
Glycolysis, core module involving three-carbon compounds (M00002)
Gluconeogenesis, oxaloacetate => fructose-6P (M00003)
Glycolysis (Embden-Meyerhof pathway), glucose => pyruvate (M00001)
Pyruvate oxidation, pyruvate => acetyl-CoA (M00307)
